A KEGG organism pathway
Organism: Sphingobium sp. CAP-1 (Prokaryotes > Bacteria > Alphaproteobacteria > Sphingobium)
Derived from the reference map by orthology, which does not show that the pathway is active here.
Only part of this genome's gene assignments is listed here.

Genes
flgB (GL174_13815): flagellar basal-body rod protein FlgB [K02387]
flgC (GL174_13810): flagellar basal-body rod protein FlgC [K02388]
flgG (GL174_13790): flagellar basal-body rod protein FlgG [K02392]
flgI (GL174_13780): flagellar P-ring protein FlgI [K02394]
flgK (GL174_13770): flagellar hook-associated protein 1 [K02396]
flgM (GL174_13835): negative regulator of flagellin synthesis FlgM [K02398]
flhA (GL174_13850): flagellar biosynthesis protein FlhA [K02400]
flhB (GL174_13950): flagellar biosynthesis protein FlhB [K02401]
GL174_13870: flagellin FliC [K02406]
fliD (GL174_13965): flagellar hook-associated protein 2 [K02407]
fliE (GL174_13880): flagellar hook-basal body complex protein FliE [K02408]
fliF (GL174_13885): flagellar M-ring protein FliF [K02409]
fliG (GL174_13890): flagellar motor switch protein FliG [K02410]
fliN (GL174_13925): flagellar motor switch protein FliN [K02417]
fliP (GL174_13935): flagellar biosynthesis protein FliP [K02419]
fliQ (GL174_13940): flagellar biosynthesis protein FliQ [K02420]
fliR (GL174_13945): flagellar biosynthesis protein FliR [K02421]
rpoD (GL174_17595): RNA polymerase primary sigma factor [K03086]
rpoN (GL174_09075): RNA polymerase sigma-54 factor [K03092]

The pathway described above: Flagellar assembly - Sphingobium sp. CAP-1
KEGG pathway spca02040
Class: Cellular Processes > Cell motility
